Chloroalkane and chloroalkene degradation in Lacticaseibacillus rhamnosus
Subsystem of Lactobacillus rhamnosus strain 893_LRHA (Tjmoutinho/Lactobacillus), a genome-scale metabolic model of Lacticaseibacillus rhamnosus. It holds 3 reactions and 3 genes.
The model file names no subsystems; reactions are grouped by the subsystem or pathway that their identifiers have in BiGG, VMH, KEGG or MetaCyc, so a group may be only a fragment of its pathway.

1. trans-3-Chloro-2-propene-1-ol:NAD+ oxidoreductase (rxn14054_c), EC 1.1.1.1
   NAD + trans-3-Chloro-2-propene-1-ol <=> NADH + H+ + 3-Chloroallyl aldehyde  (cytosol)
   Genes: 47715__SBML_DOTqSBML_DOT__peg_._1356 or 47715__SBML_DOTqSBML_DOT__peg_._827

2. cis-3-Chloro-2-propene-1-ol:NAD+ oxidoreductase (rxn14089_c), EC 1.1.1.1
   NAD + cis-3-Chloro-2-propene-1-ol <=> NADH + H+ + cis-3-Chloroallyl aldehyde  (cytosol)
   Genes: 47715__SBML_DOTqSBML_DOT__peg_._1356 or 47715__SBML_DOTqSBML_DOT__peg_._827

3. dichloromethane chloride-lyase (adding H2O; chloride-hydrolysing; formaldehyde-forming) (rxn00428_c), EC 4.5.1.3
   H2O + Dichloromethane <=> Formaldehyde + 2 H+ + 2 Cl-  (cytosol)
   Genes: 47715__SBML_DOTqSBML_DOT__peg_._1792

Genes: 47715__SBML_DOTqSBML_DOT__peg_._1356, 47715__SBML_DOTqSBML_DOT__peg_._827, 47715__SBML_DOTqSBML_DOT__peg_._1792